Pathway: Base excision repair - Synechocystis sp. PCC 6803 PCC-P
KEGG pathway syq03410
Organism: Synechocystis sp. PCC 6803 PCC-P (Prokaryotes > Bacteria > Cyanobacteriota > Synechocystis)
Derived from the reference map by orthology, which does not show that the pathway is active here.
Class: Genetic Information Processing > Replication and repair

Base excision repair (BER) is the predominant DNA damage repair pathway for the processing of small base lesions, derived from oxidation and alkylation damages. BER is normally defined as DNA repair initiated by lesion-specific DNA glycosylases and completed by either of the two sub-pathways: short-patch BER where only one nucleotide is replaced and long-patch BER where 2-13 nucleotides are replaced. Each sub-pathway of BER relies on the formation of protein complexes that assemble at the site of the DNA lesion and facilitate repair in a coordinated fashion. This process of complex formation appears to provide an increase in specificity and efficiency to the BER pathway, thereby facilitating the maintenance of genome integrity by preventing the accumulation of highly toxic repair intermediates.

## Genes
* nth (SYNPCCP_1185): endonuclease III [K10773; EC 3.2.2.-, 4.2.99.18]
* mutM (SYNPCCP_1808): formamidopyrimidine-DNA glycosylase [K10563; EC 3.2.2.23, 4.2.99.18]
* slr0231 (SYNPCCP_2269): hypothetical protein [K01247; EC 3.2.2.21]
* xthA (SYNPCCP_2021): exodeoxyribonuclease III [K01142; EC 3.1.11.2]
* recJ (SYNPCCP_0983): single-strand-DNA-specific exonuclease [K07462; EC 3.1.-.-]
* ligA (SYNPCCP_0010): NAD-dependent DNA ligase LigA [K01972; EC 6.5.1.2]
